reduced_model_S34 (LewisLabUCSD/iCHO3K): ANDROGEN AND ESTROGEN SYNTHESIS AND METABOLISM
Organism: an organism or community that the file does not name
22 reactions and 33 genes.

- NAD+ + estriol c ⇌ H+ + NADH + 16alpha-hydroxyestrone in the cytosol. GapFill-R04681, encoded by Hsd17b1 or Hsd17b12 or Hsd17b2 or LOC100762147 or Hsd17b8 or Hsd17b7.
- H+ + o2 + NADPH + pregnenolone → h2o + NADP+ + 17alpha-hydroxypregnenolone in the cytosol. Steroid 17Alpha-Monooxygenase, encoded by LOC100758683.
- NAD+ + 17alpha-hydroxypregnenolone → H+ + NADH + pregn-5-ene-3,20-dione-17-ol in the cytosol. 3Beta-Hydroxy-Delta5-Steroid Dehydrogenase, encoded by LOC100770922.
- pregn-5-ene-3,20-dione-17-ol → 17alpha-hydroxyprogesterone in the cytosol. Steroid Delta-Isomerase, encoded by LOC100767530.
- NAD+ + dehydroepiandrosterone → H+ + NADH + androst-5-ene-3,17-dione in the cytosol. 3Beta-Hydroxy-Delta5-Steroid Dehydrogenase, encoded by LOC100770922.
- androst-5-ene-3,17-dione → androst-4-ene-3,17-dione in the cytosol. Steroid Delta-Isomerase, encoded by LOC100767530.
- H+ + NADPH + androst-4-ene-3,17-dione ⇌ NADP+ + 5alpha-androstane-3,17-dione in the cytosol. Delta4-3-Oxosteroid 5Beta-Reductase, encoded by Akr1d1.
- 2 H+ + o2 + androst-4-ene-3,17-dione → h2o + 19-hydroxyandrostenedione in the cytosol. Unspecific Monooxygenase, encoded by LOC100766524 or LOC100750508 or LOC100754462 or LOC100765891 or LOC100765057 or LOC100769024 or LOC100759241 or LOC100751269 or LOC100755851 or LOC100769255 or LOC100761779 or LOC100754177 or LOC100772193 or LOC100766854 or LOC100771787 or LOC100772358 or LOC100774146.
- o2 + 19-hydroxyandrostenedione → hydrogen peroxide + 19-oxoandrostenedione in the cytosol. Unspecific Monooxygenase, encoded by LOC100766524 or LOC100750508 or LOC100754462 or LOC100765891 or LOC100765057 or LOC100769024 or LOC100759241 or LOC100751269 or LOC100755851 or LOC100769255 or LOC100761779 or LOC100754177 or LOC100772193 or LOC100766854 or LOC100771787 or LOC100772358 or LOC100774146.
- H+ + o2 + 19-oxoandrostenedione → h2o + formate + estrone cytosol in the cytosol. Unspecific Monooxygenase, encoded by LOC100766524 or LOC100750508 or LOC100754462 or LOC100765891 or LOC100765057 or LOC100769024 or LOC100759241 or LOC100751269 or LOC100755851 or LOC100769255 or LOC100761779 or LOC100754177 or LOC100772193 or LOC100766854 or LOC100771787 or LOC100772358 or LOC100774146.
- H+ + o2 + NADPH + estrone cytosol → h2o + NADP+ + 2-hydroxyestrone in the cytosol. RE1587 (EC 1.14.14.1), encoded by LOC100755851 and Por.
- s-adenosyl-l-methionine + 2-hydroxyestrone ⇌ H+ + s-adenosyl-l-homocysteine + 2-methoxyestrone in the cytosol. RE1630 (EC 2.1.1.6), encoded by Comt.
- s-adenosyl-l-methionine + 2-hydroxyestradiol-17beta ⇌ H+ + s-adenosyl-l-homocysteine + 2-methoxyestradiol-17beta in the cytosol. RE2386 (EC 2.1.1.6), encoded by Comt.
- H+ + o2 + NADPH + estrone cytosol → h2o + NADP+ + 16alpha-hydroxyestrone in the cytosol. RE2235 (EC 1.14.13.-, 1.14.14.1), encoded by LOC100751269.
- NAD+ + dehydroepiandrosterone → H+ + NADH + androst-5-ene-3,17-dione in the endoplasmic reticulum. 3Beta-Hydroxy-Delta5-Steroid Dehydrogenase, encoded by LOC100770922.
- androst-5-ene-3,17-dione → androst-4-ene-3,17-dione in the endoplasmic reticulum. Steroid Delta-Isomerase, encoded by LOC100767530.
- H+ + NADPH + tststerone c → NADP+ + 17beta-hydroxy-5alpha-androstan-3-one in the cytosol. 3-Oxo-5Alpha-Steroid 4-Dehydrogenase (NADP+), encoded by Srd5a2 or Srd5a3 or Srd5a1.
- NADP+ + 5alpha-androstane-3alpha,17beta-diol ⇌ H+ + NADPH + 17beta-hydroxy-5alpha-androstan-3-one in the cytosol. RE3108, encoded by LOC100752553.
- 2 H+ + o2 + tststerone c → h2o + w hydroxy testosterone; 19-hydroxytestosterone in the cytosol. Unspecific Monooxygenase, encoded by LOC100766524 or LOC100750508 or LOC100754462 or LOC100765891 or LOC100765057 or LOC100769024 or LOC100759241 or LOC100751269 or LOC100755851 or LOC100769255 or LOC100761779 or LOC100754177 or LOC100772193 or LOC100766854 or LOC100771787 or LOC100772358 or LOC100774146.
- o2 + w hydroxy testosterone; 19-hydroxytestosterone → hydrogen peroxide + 19-oxo-testosterone in the cytosol. Unspecific Monooxygenase, encoded by LOC100766524 or LOC100750508 or LOC100754462 or LOC100765891 or LOC100765057 or LOC100769024 or LOC100759241 or LOC100751269 or LOC100755851 or LOC100769255 or LOC100761779 or LOC100754177 or LOC100772193 or LOC100766854 or LOC100771787 or LOC100772358 or LOC100774146.
- H+ + o2 + 19-oxo-testosterone → h2o + formate + estradiol c in the cytosol. Unspecific Monooxygenase, encoded by LOC100766524 or LOC100750508 or LOC100754462 or LOC100765891 or LOC100765057 or LOC100769024 or LOC100759241 or LOC100751269 or LOC100755851 or LOC100769255 or LOC100761779 or LOC100754177 or LOC100772193 or LOC100766854 or LOC100771787 or LOC100772358 or LOC100774146.
- H+ + o2 + NADPH + estradiol c → h2o + NADP+ + 2-hydroxyestradiol-17beta in the cytosol. RE3013 (EC 1.14.14.1), encoded by LOC100758683.

Genes: Hsd17b1, Hsd17b12, Hsd17b2, LOC100762147, Hsd17b8, Hsd17b7, LOC100758683, LOC100770922, LOC100767530, Srd5a2, Srd5a3, Srd5a1, Akr1d1, LOC100766524, LOC100750508, LOC100754462, LOC100765891, LOC100765057, LOC100769024, LOC100759241, LOC100751269, LOC100755851, LOC100769255, LOC100761779, LOC100754177, LOC100772193, LOC100766854, LOC100771787, LOC100772358, LOC100774146, Por, Comt, LOC100752553